One subsystem of AGORA2 Streptococcus pneumoniae GA41277, a genome-scale metabolic model of Streptococcus pneumoniae GA41277, version 2.01: 5 reactions and 4 genes.

1. Chloramphenicol Microbiota nitroreduction
   Chloramphenicol + H+ + NADPH <=> H2O + NADP+ + Nitrosochloramphenicol  (cytosol)
   Genes: 760808.3.592.peg

2. Clonazepam Microbiota nitroreduction
   Clonazepam + 3 H+ + 3 NADPH <=> 7-Aminoclonazepam + 2 H2O + 3 NADP+  (cytosol)
   Genes: 760808.3.592.peg

3. Cytidine Deaminase (Gemcitabine)
   Gemcitabine + H2O + H+ => 2,2-Difluorodeoxyuridine + Ammonium  (cytosol)
   Genes: 760808.3.1280.peg or 760808.3.818.peg

4. B-Galactosidase (Lactulose), Extracellular
   H2O + Lactulose => D-Fructose + D-Galactose  (extracellular space)
   Genes: 760808.3.616_8.peg

5. Nitrazepam Microbiota nitroreduction
   3 H+ + 3 NADPH + Nitrazepam, Benzalin, Neozepam <=> 7-Amino Nitrozepam + 2 H2O + 3 NADP+  (cytosol)
   Genes: 760808.3.592.peg

Subsystem: Drug metabolism